Path2Models BMID000000140281: Folate biosynthesis
Organism: Thermocrinis albus (strain DSM 14484 / JCM 11386 / HI 11/12)
22 reactions and 21 genes.
The model assigns no subsystems; reactions are grouped by the KEGG pathway of their KEGG reaction, so a group may be only a fragment of its pathway. Arrows are two-way because the pipeline did not curate directions.

- chorismate(2-) + L-glutamine zwitterion <-> 4-amino-4-deoxychorismate(1-) + L-glutamate in the intracellular. chorismate:L-glutamine aminotransferase (EC 2.6.1.85), encoded by Thal_0453 or MetaCyc_GHKY_914_MONOMER. KEGG R01716.
- H(+) + pyruvate + 4-aminobenzoate <-> 4-amino-4-deoxychorismate(1-) in the intracellular. 4-amino-4-deoxychorismate pyruvate-lyase (EC 4.1.3.38), encoded by Thal_0670 or MetaCyc_GHKY_153_MONOMER. KEGG R05553.
- Tetrahydrofolyl-[Glu](n) + ATP + L-glutamate <-> Tetrahydrofolyl-[Glu](n) + ADP + phosphate in the intracellular. Tetrahydrofolyl-[Glu](n):L-glutamate gamma-ligase (ADP-forming) (EC 6.3.2.17), encoded by Thal_0271. KEGG R04241.
- ATP + (6S)-5,6,7,8-tetrahydrofolate + L-glutamate <-> a tetrahydrofolate-glutamate + ADP + phosphate in the intracellular. Tetrahydrofolate:L-glutamate gamma-ligase (ADP-forming) (EC 6.3.2.17), encoded by Thal_0271. KEGG R00942.
- H(+) + dihydrofolate(2-) + ADP + phosphate <-> ATP + L-glutamate + 7,8-dihydropteroate in the intracellular. 7,8-dihydropteroate:L-glutamate ligase (ADP-forming) (EC 6.3.2.12, 6.3.2.17), encoded by Thal_0271 or MetaCyc_GHKY_277_MONOMER. KEGG R02237.
- 2-Amino-4-hydroxy-6-hydroxymethyl-7,8-dihydropteridine diphosphate + 4-aminobenzoate <-> diphosphate(3-) + 7,8-dihydropteroate in the intracellular. 2-amino-4-hydroxy-6-hydroxymethyl-7,8-dihydropteridine-diphosphate:4-aminobenzoate 2-amino-4-hydroxydihydropteridine-6-methenyltransferase (EC 2.5.1.15), encoded by Thal_0235 or MetaCyc_GHKY_241_MONOMER. KEGG R03067.
- H2O + 7,8-dihydropteroate <-> 4-aminobenzoate + 2-amino-6-(hydroxymethyl)-7,8-dihydropteridin-4-ol in the intracellular. 2-amino-4-hydroxy-6-hydroxymethyl-7,8-dihydropteridine:4-aminobenzoate 2-amino-4-hydroxydihydropteridine-6-methenyltransferase (EC 2.5.1.15), encoded by Thal_0235. KEGG R03066.
- H(+) + 2-Amino-4-hydroxy-6-hydroxymethyl-7,8-dihydropteridine diphosphate + AMP <-> ATP + 2-amino-6-(hydroxymethyl)-7,8-dihydropteridin-4-ol in the intracellular. ATP:2-amino-4-hydroxy-6-hydroxymethyl-7,8-dihydropteridine 6'-pyrophosphotransferase (EC 2.7.6.3), encoded by Thal_1444 or MetaCyc_GHKY_1488_MONOMER. KEGG R03503.
- 7,8-dihydroneopterin <-> glycolaldehyde + 2-amino-6-(hydroxymethyl)-7,8-dihydropteridin-4-ol in the intracellular. 2-amino-4-hydroxy-6-(D-erythro-1,2,3-trihydroxypropyl)-7,8-dihydropteridine glycolaldehyde-lyase (EC 4.1.2.25), no gene assigned. KEGG R03504.
- H2O + GTP <-> diphosphate(3-) + cyclic pyranopterin monophosphate hydrate in the intracellular. GTP 8,9-lyase (cyclic pyranopterin monophosphate-forming) (EC 4.1.99.18), encoded by Thal_0066 or Thal_0407. KEGG R09394.
- cyclic pyranopterin monophosphate hydrate + 2 a sulfur acceptor <-> Molybdopterin in the intracellular. R09395, encoded by Thal_0406 or Thal_1260. KEGG R09395.
- H2O + 7,8-dihydroneopterin 3'-triphosphate(4-) <-> H(+) + diphosphate(3-) + 7,8-dihydroneopterin 3'-phosphate(2-) in the intracellular. R04638 (EC 3.6.1.-, 3.6.1.n4), no gene assigned. KEGG R04638.
- phosphate + 7,8-dihydroneopterin <-> 7,8-dihydroneopterin 3'-phosphate(2-) + H2O in the intracellular. R04621 (EC 3.6.1.-), no gene assigned. KEGG R04621.
- H(+) + H2O + GTP <-> Formamidopyrimidine nucleoside triphosphate in the intracellular. GTP 8,9-hydrolase (EC 3.5.4.16), encoded by Thal_0282. KEGG R00428.
- H2O + Formamidopyrimidine nucleoside triphosphate <-> 2 H(+) + formate + triaminopyrimidine triphosphate in the intracellular. formamidopyrimidine nucleoside triphosphate amidohydrolase (EC 3.5.4.16), encoded by Thal_0282. KEGG R05046.
- H(+) + triaminopyrimidine triphosphate <-> 2,5-Diamino-6-(5'-triphosphoryl-3',4'-trihydroxy-2'-oxopentyl)- amino-4-oxopyrimidine in the intracellular. 2,5-Diaminopyrimidine nucleoside triphosphate mutase (EC 3.5.4.16), encoded by Thal_0282. KEGG R05048.
- H(+) + H2O + 7,8-dihydroneopterin 3'-triphosphate(4-) <-> 2,5-Diamino-6-(5'-triphosphoryl-3',4'-trihydroxy-2'-oxopentyl)- amino-4-oxopyrimidine in the intracellular. 2-Amino-4-hydroxy-6-(erythro-1,2,3-trihydroxypropyl) dihydropteridine triphosphate hydrolase (EC 3.5.4.16), encoded by Thal_0282. KEGG R04639.
- H(+) + H2O + 7-cyano-7-deazaguanine + ADP + phosphate <-> NH4(+) + ATP + 7-carboxy-7-deazaguanine in the intracellular. 7-carboxy-7-carbaguanine:ammonia ligase (ADP-forming) (EC 6.3.4.20), encoded by Thal_0802 or Thal_0873. KEGG R09978.
- 3 H(+) + 7-cyano-7-deazaguanine + 2 NADPH <-> 7-ammoniomethyl-7-deazaguanine + 2 NADP(+) in the intracellular. 7-aminomethyl-7-carbaguanine:NADP+ oxidoreductase (EC 1.7.1.13), encoded by Thal_1252 or MetaCyc_GHKY_1293_MONOMER. KEGG R07605.
- H(+) + dihydrofolate(2-) + NADPH <-> NADP(+) + (6S)-5,6,7,8-tetrahydrofolate in the intracellular. 5,6,7,8-tetrahydrofolate:NADP+ oxidoreductase (EC 1.5.1.3), no gene assigned. KEGG R00939.
- H(+) + triphosphate(4-) + 6-pyruvoyl-5,6,7,8-tetrahydropterin <-> H(+) + 7,8-dihydroneopterin 3'-triphosphate(4-) in the intracellular. 2-amino-4-hydroxy-6-(erythro-1,2,3-trihydroxypropyl) dihydropteridine triphosphate lyase (EC 4.2.3.12), encoded by Thal_0116 or Thal_0401. KEGG R04286.
- H(+) + H2O + 7,8-dihydroneopterin 3'-triphosphate(4-) <-> 2 H(+) + 6-carboxy-5,6,7,8-tetrahydropterin + triphosphate(4-) + acetaldehyde in the intracellular. 7,8-dihydroneopterin 3'-triphosphate acetaldehyde-lyase (6-carboxy-5,6,7,8-tetrahydropterin and triphosphate-forming) (EC 4.1.2.50), encoded by Thal_0116 or Thal_0401. KEGG R09959.